BdiazoModel (Matthews-Research-Group/Maize-Rhizobia-AMF_FBA): bja00860
Organism: an organism or community that the file does not name
12 reactions and 11 genes.

1. adenosylcobyric acid:(R)-1-aminopropan-2-ol ligase (ADP-forming) (ACAAPL), EC 6.3.1.10
   ATP + Adenosyl cobyrinate hexaamide + (R)-1-Aminopropan-2-ol -> H+ + Phosphate + ADP + Adenosyl cobinamid  (cytoplasm)
   Genes: blr3257 and blr3258

2. adenosylcobinamide amidohydrolase (ADCOBASr), EC 3.5.1.90
   Adenosyl cobyrinate hexaamide + (R)-1-Aminopropan-2-ol <-> H2O + Adenosyl cobinamid  (cytoplasm)

3. succinyl-CoA:glycine C-succinyltransferase (decarboxylating) (ALASm), EC 2.3.1.37
   H+ + Glycine + Succinyl-CoA -> CoA + CO2 + 5-Amino-4-oxopentanoate  (cytoplasm)
   Genes: bll1200

4. (S)-4-Amino-5-oxopentanoate 4,5-aminomutase (G1SATi), EC 5.4.3.8
   5-Amino-4-oxopentanoate <-> L-Glutamate 1-semialdehyde  (cytoplasm)
   Genes: blr3552

5. 5-aminolevulinate hydro-lyase (adding 5-aminolevulinate and cyclizing; porphobilinogen-forming) (PPBNGS), EC 4.2.1.24
   2 5-Amino-4-oxopentanoate -> 2 H2O + H+ + Porphobilinogen  (cytoplasm)
   Genes: blr5037

6. porphobilinogen:(4-[2-carboxyethyl]-3-[carboxymethyl]pyrrol-2-yl)methyltransferase (hydrolysing); porphobilinogen ammonia-lyase (polymerizing) (HMBS), EC 2.5.1.61
   H2O + 4 Porphobilinogen -> 4 NH3 + Hydroxymethylbilan  (cytoplasm)
   Genes: blr2398

7. Hydroxymethylbilane hydro-lyase(cyclizing) (UPP3S), EC 4.2.1.75
   Hydroxymethylbilan -> H2O + Uroporphyrinogen II  (cytoplasm)
   Genes: bll0566

8. Uroporphyrinogen-III carboxy-lyase (UPPDC1), EC 4.1.1.37
   4 H+ + Uroporphyrinogen II -> 4 CO2 + Coproporphyrinogen II  (cytoplasm)
   Genes: bll2399

9. Coproporphyrinogen:oxygen oxidoreductase(decarboxylating) (CPPPGO), EC 1.3.3.3
   2 H+ + O2 + Coproporphyrinogen II -> 2 H2O + 2 CO2 + Protoporphyrinogen I  (cytoplasm)
   Genes: bll2481

10. protoporphyrinogen-IX:oxygen oxidoreductase (PPPGO), EC 1.3.3.4
   3 O2 + Protoporphyrinogen I -> 3 Hydrogen peroxide + Protoporphyrin  (cytoplasm)

11. protoheme ferro-lyase (protoporphyrin-forming) (FCLT), EC 4.99.1.1
   Protoporphyrin + Fe2+ -> 2 H+ + Heme  (cytoplasm)
   Genes: bll7752

12. L-glutamate:tRNA(Glu) ligase (AMP-forming) and L-glutamate-semialdehyde: NADP+ oxidoreductase(L-glutamyl-tRNA(Glu)-forming) (GLUTRR), EC 6.1.1.17, 6.1.1.24, 1.2.1.70
   H+ + ATP + NADPH + L-Glutamate -> AMP + NADP+ + Diphosphate + L-Glutamate 1-semialdehyde  (cytoplasm)
   Genes: blr4838

Genes: blr3257, blr3258, bll1200, bll2481, bll7752, blr3552, blr4838, blr2398, blr5037, bll0566, bll2399